One subsystem of 1324352.13 (emmamglass/ProbioticsAndWomensHealth), a genome-scale metabolic model of Chryseobacterium gallinarum: 3 reactions and 7 genes.
The model file names no subsystems; reactions are grouped by the subsystem or pathway that their identifiers have in BiGG, VMH, KEGG or MetaCyc, so a group may be only a fragment of its pathway.
The model names genes by KEGG entries, such as cgn:OK18_20455. These are probably homologs, not this organism's own genes.

1. 2,5-dioxopentanoate:NADP+ 5-oxidoreductase, EC 1.2.1.26, 1.2.1.3
   2,5-Dioxopentanoate + NADP + H2O <-> NADPH + 2-Oxoglutarate + 2 H+  (cytosol)
   Genes: cgn:OK18_20455 or cgn:OK18_17400 or cgn:OK18_17940 or cgn:OK18_18765 or sld:T261_0279

2. GALU, EC 2.7.7.9
   UTP + Glucose-1-phosphate <-> PPi + UDP-glucose  (cytosol)
   Genes: ljr:NCTC11533_02028

3. L-ribulose-5-phosphate 4-epimerase, EC 5.1.3.4
   L-ribulose-5-phosphate <-> D-Xylulose5-phosphate  (cytosol)
   Genes: myr:MYRA21_3191

Subsystem: Pentose and glucuronate interconversions